Cecum.out.p_ctg.gfa.seq.fa.len.linear.fa.bin.762 (ParkinsonLab/ChickenGIT_modeling): sulfolactate degradation III
Organism: an organism or community that the file does not name
7 reactions and 1 gene.

1. L-Aspartate:2-oxoglutarate aminotransferase, EC 2.6.1.1
   2-Oxoglutarate + L-Aspartate <-> L-Glutamate + Oxaloacetate  (cytosol)
   Genes: sequence_1_387799_389001

2. L-Phenylalanine:2-oxoglutarate aminotransferase, EC 2.6.1.1, 2.6.1.57, 2.6.1.27
   2-Oxoglutarate + L-Phenylalanine <-> L-Glutamate + Phenylpyruvate  (cytosol)
   Genes: sequence_1_387799_389001

3. L-Tyrosine:2-oxoglutarate aminotransferase, EC 2.6.1.1
   2-Oxoglutarate + L-Tyrosine <-> L-Glutamate + p-hydroxyphenylpyruvate  (cytosol)
   Genes: sequence_1_387799_389001

4. L-Cysteine:2-oxoglutarate aminotransferase, EC 2.6.1.1
   2-Oxoglutarate + L-Cysteine <-> L-Glutamate + Mercaptopyruvate  (cytosol)
   Genes: sequence_1_387799_389001

5. L-Cysteate:2-oxoglutarate aminotransferase, EC 2.6.1.1
   2-Oxoglutarate + L-Cysteate <-> L-Glutamate + 3-Sulfopyruvate  (cytosol)
   Genes: sequence_1_387799_389001

6. 3-Sulfino-L-alanine:2-oxoglutarate aminotransferase, EC 2.6.1.1
   2-Oxoglutarate + 3-Sulfinoalanine <-> L-Glutamate + 3-Sulfinopyruvate  (cytosol)
   Genes: sequence_1_387799_389001

7. L-erythro-4-Hydroxyglutamate:2-oxoglutarate aminotransferase, EC 2.6.1.1
   2-Oxoglutarate + (2S,4R)-2-amino-4-hydroxypentanedioate <-> L-Glutamate + (2R)-2-hydroxy-4-oxopentanedioate  (cytosol)
   Genes: sequence_1_387799_389001